One subsystem of AGORA2 Bacteroides fragilis CL05T12C13, a genome-scale metabolic model of Bacteroides fragilis CL05T12C13, version 2.01: 17 reactions and 21 genes.

reaction | equation | compartment | EC | gene rule | PMID
aconitase (half-reaction A, Citrate hydro-lyase) | Citrate <-> cis-Aconitate + H2O | cytosol | 4.2.1.3 | ((WP_005802348.1 or HMPREF1080_RS07075) and unknown gene) or WP_005789847.1 | -
aconitase (half-reaction B, Isocitrate hydro-lyase) | cis-Aconitate + H2O <-> Isocitrate | cytosol | 4.2.1.3 | (unknown gene and (HMPREF1080_RS07075 or WP_005802348.1)) or WP_005789847.1 | -
Isocitrate Dehydrogenase (NADP) | Isocitrate + NADP+ -> 2-Oxoglutarate + CO2 + NADPH | cytosol | 1.1.1.42 | 997881.3.3127_7.peg | -
2-oxoglutarate synthase (rev) | CO2 + Reduced ferredoxin + Succinyl-CoA <-> 2-Oxoglutarate + CoA + Oxidized ferredoxin + H+ | cytosol | 1.2.7.3 | 997881.3.3821_14.peg or 997881.3.3822_15.peg | -
Oxaloacetate synthase, reversible | Citrate + CoA + H+ <-> Acetyl-CoA + H2O + Oxaloacetate | cytosol | 2.3.3.1, 2.3.3.3, 4.1.3.7 | 997881.3.3126.peg | -
Malate Dehydrogenase | L-malate + NAD+ <-> H+ + NADH + Oxaloacetate | cytosol | 1.1.1.299, 1.1.1.37 | 997881.3.4507_38.peg or 997881.3.515_38.peg | -
ITP oxaloacetate carboxy lyase adding ITP phosphoenolpyruvate forming, irreversible | ITP(3-) + Oxaloacetate -> CO2 + IDP(3-) + Phosphoenolpyruvate | cytosol | - | WP_005788745.1 or HMPREF1080_RS00930 | -
phosphoenolpyruvate carboxykinase | ATP + Oxaloacetate <-> ADP + CO2 + Phosphoenolpyruvate | cytosol | 4.1.1.49 | - | -
succinate dehyrdogenase | FADH2 + Ubiquinone-8 <-> FAD + Ubiquinol-8 | cytosol | 1.3.99.1 | (WP_005783490.1 or HMPREF1080_RS21100) and HMPREF1080_RS21095 | -
fumarate reductase | Fumarate + Menaquinol 8 -> Menaquinone 8 + Succinate | cytosol | 1.3.99.1 | 997881.3.27_25_32.peg or 997881.3.28_22.peg or 997881.3.29_23.peg | -
succinate dehydrogenase (irreversible) (menaquinone8) | Menaquinone 8 + Succinate -> Fumarate + Menaquinol 8 | cytosol | - | 997881.3.27_25_32.peg | -
fumarate reductase | 2-Demethylmenaquinol 8 + Fumarate -> 2-Demethylmenaquinone 8 + Succinate | cytosol | 1.3.99.1 | 997881.3.27_25_32.peg or 997881.3.28_22.peg or 997881.3.29_23.peg | -
succinate dehydrogenase (irreversible) | Ubiquinone-8 + Succinate -> Fumarate + Ubiquinol-8 | cytosol | 1.3.5.2 | 997881.3.27_25_32.peg | -
fumarate reductase | Fumarate + Ubiquinol-8 -> Ubiquinone-8 + Succinate | cytosol | 1.3.99.1 | - | -
succinyl-CoA synthetase (ADP-forming) | ATP + CoA + Succinate <-> ADP + phosphate + Succinyl-CoA | cytosol | 6.2.1.5 | 997881.3.3356_21.peg or 997881.3.3357_20.peg | -
SUCD1i | FAD + Succinate -> FADH2 + Fumarate | cytosol | - | - | -
Fumarase | Fumarate + H2O <-> L-malate | cytosol | 4.2.1.2 | 997881.3.3643_36.peg or 997881.3.649_34.peg | -

Subsystem: Citric acid cycle